Folate biosynthesis in Latilactobacillus sakei
Subsystem of Latilactobacillus_sakei_ELA214391_testmultiplegenomes (TheMEMOLab/SalmonMicrobialGenomeAtlas_SMGA), a genome-scale metabolic model of Latilactobacillus sakei. It holds 9 reactions and 10 genes.
The model file names no subsystems; reactions are grouped by the subsystem or pathway that their identifiers have in BiGG, VMH, KEGG or MetaCyc, so a group may be only a fragment of its pathway.

reaction | equation | compartment | EC | gene rule | PMID
R_rxn00302: GTP 8 9 hydrolase | H2O + GTP -> Formamidopyrimidine nucleoside triphosphate | cytosol | 3.5.4.16 | Latilactobacillus_sakei_ELA214391__testmultiplegenomes.RAST.CDS.1154 | -
R_rxn03419: formamidopyrimidine nucleoside triphosphate amidohydrolase | H2O + Formamidopyrimidine nucleoside triphosphate <-> H+ + Formate + 2,5-Diaminopyrimidine nucleoside triphosphate | cytosol | 3.5.4.16 | Latilactobacillus_sakei_ELA214391__testmultiplegenomes.RAST.CDS.1154 | -
R_rxn03421: 2 5 Diaminopyrimidine nucleoside triphosphate mutase | 2,5-Diaminopyrimidine nucleoside triphosphate <-> 2,5-Diamino-6-(5-triphosphoryl-3,4-trihydroxy-2-oxopentyl)- amino-4-oxopyrimidine | cytosol | 3.5.4.16 | Latilactobacillus_sakei_ELA214391__testmultiplegenomes.RAST.CDS.1154 or (Latilactobacillus_sakei_ELA214391__testmultiplegenomes.RAST.CDS.1783 or Latilactobacillus_sakei_ELA214391__testmultiplegenomes.RAST.CDS.104 or Latilactobacillus_sakei_ELA214391__testmultiplegenomes.RAST.CDS.1782) | -
R_rxn03174: 2 Amino 4 hydroxy 6 erythro 1 2 3 trihydroxypropyl dihydropteridine triphosphate hydrolase | 2,5-Diamino-6-(5-triphosphoryl-3,4-trihydroxy-2-oxopentyl)- amino-4-oxopyrimidine -> H2O + 2-Amino-4-hydroxy-6-(erythro-1,2,3-trihydroxypropyl)dihydropteridine triphosphate | cytosol | 3.5.4.16 | Latilactobacillus_sakei_ELA214391__testmultiplegenomes.RAST.CDS.950 or Latilactobacillus_sakei_ELA214391__testmultiplegenomes.RAST.CDS.1154 | -
R_rxn02504: 2 amino 4 hydroxy 6 D erythro 1 2 3 trihydroxypropyl 7 8 dihydropteridine glycolaldehyde lyase | Dihydroneopterin <-> 6-hydroxymethyl dihydropterin + Glycolaldehyde | cytosol | 4.1.2.25 | Latilactobacillus_sakei_ELA214391__testmultiplegenomes.RAST.CDS.1156 | -
R_rxn02200: 2 amino 4 hydroxy 6 hydroxymethyl 7 8 dihydropteridine 4 aminobenzoate 2 amino 4 hydroxydihydropteridine 6 methenyltransferase | 4-Aminobenzoate + 6-hydroxymethyl dihydropterin <-> H2O + Dihydropteroate | cytosol | 2.5.1.15 | Latilactobacillus_sakei_ELA214391__testmultiplegenomes.RAST.CDS.1152 or Latilactobacillus_sakei_ELA214391__testmultiplegenomes.RAST.CDS.1155 | -
R_rxn01603: 7 8 dihydropteroate L glutamate ligase ADP forming | ATP + L-Glutamate + Dihydropteroate -> H+ + ADP + Phosphate + 7,8-Dihydrofolate | cytosol | 6.3.2.12, 6.3.2.17 | (Latilactobacillus_sakei_ELA214391__testmultiplegenomes.RAST.CDS.914 or Latilactobacillus_sakei_ELA214391__testmultiplegenomes.RAST.CDS.1153) and (Latilactobacillus_sakei_ELA214391__testmultiplegenomes.RAST.CDS.1153 or Latilactobacillus_sakei_ELA214391__testmultiplegenomes.RAST.CDS.914) | -
R_rxn02503: ATP 2 amino 4 hydroxy 6 hydroxymethyl 7 8 dihydropteridine 6 pyrophosphotransferase | ATP + 6-hydroxymethyl dihydropterin -> H+ + AMP + 6-hydroxymethyl-dihydropterin pyrophosphate | cytosol | 2.7.6.3 | Latilactobacillus_sakei_ELA214391__testmultiplegenomes.RAST.CDS.1155 | -
R_rxn02201: 2 amino 4 hydroxy 6 hydroxymethyl 7 8 dihydropteridine diphosphate 4 aminobenzoate 2 amino 4 hydroxydihydropteridine 6 methenyltransferase | 4-Aminobenzoate + 6-hydroxymethyl-dihydropterin pyrophosphate -> H+ + Diphosphate + Dihydropteroate | cytosol | 2.5.1.15 | Latilactobacillus_sakei_ELA214391__testmultiplegenomes.RAST.CDS.1152 or Latilactobacillus_sakei_ELA214391__testmultiplegenomes.RAST.CDS.1155 | -

Genes: Latilactobacillus_sakei_ELA214391__testmultiplegenomes.RAST.CDS.1154, Latilactobacillus_sakei_ELA214391__testmultiplegenomes.RAST.CDS.914, Latilactobacillus_sakei_ELA214391__testmultiplegenomes.RAST.CDS.1153, Latilactobacillus_sakei_ELA214391__testmultiplegenomes.RAST.CDS.1152, Latilactobacillus_sakei_ELA214391__testmultiplegenomes.RAST.CDS.1155, Latilactobacillus_sakei_ELA214391__testmultiplegenomes.RAST.CDS.1156, Latilactobacillus_sakei_ELA214391__testmultiplegenomes.RAST.CDS.950, Latilactobacillus_sakei_ELA214391__testmultiplegenomes.RAST.CDS.1783, Latilactobacillus_sakei_ELA214391__testmultiplegenomes.RAST.CDS.104, Latilactobacillus_sakei_ELA214391__testmultiplegenomes.RAST.CDS.1782